Cysteine and methionine metabolism in Blattabacterium sp. (Cryptocercus punctulatus) str. Cpu
Subsystem of Path2Models BMID000000141852, a genome-scale metabolic model of Blattabacterium sp. (Cryptocercus punctulatus) str. Cpu. It holds 9 reactions and 4 genes.
The model assigns no subsystems; reactions are grouped by the KEGG pathway of their KEGG reaction, so a group may be only a fragment of its pathway. Arrows are two-way because the pipeline did not curate directions.

reaction | equation | compartment | EC | gene rule | PMID
ATP:L-aspartate 4-phosphotransferase | ATP + L-aspartate(1-) <=> 4-phosphonato-L-aspartic acid(2-) + ADP | intracellular | 2.7.2.4 | BLBCPU_469 | -
L-Aspartate-4-semialdehyde:NADP+ oxidoreductase (phosphorylating) | H(+) + 4-phosphonato-L-aspartic acid(2-) + NADPH <=> L-aspartate 4-semialdehyde + NADP(+) + phosphate | intracellular | 1.2.1.11 | BLBCPU_280 | -
L-Homoserine:NAD+ oxidoreductase | H(+) + NADH(2-) + L-aspartate 4-semialdehyde <=> L-homoserine zwitterion + NAD(+) | intracellular | 1.1.1.3 | BLBCPU_469 | -
L-homoserine:NADP+ oxidoreductase | H(+) + L-aspartate 4-semialdehyde + NADPH <=> L-homoserine zwitterion + NADP(+) | intracellular | 1.1.1.3 | BLBCPU_469 | -
ATP:L-methionine S-adenosyltransferase | H2O + ATP + L-methionine zwitterion <=> diphosphate(3-) + S-adenosyl-L-methionine + phosphate | intracellular | 2.5.1.6 | BLBCPU_325 | -
L-cysteate:2-oxoglutarate aminotransferase | 2-oxoglutarate + L-cysteate(1-) <=> 3-sulfonatopyruvate(2-) + L-glutamate | intracellular | 2.6.1.1 | BLBCPU_335 | -
3-sulfino-L-alanine:2-oxoglutarate aminotransferase | 2-oxoglutarate + 3-sulfino-L-alanine <=> 3-sulfinyl-pyruvate + L-glutamate | intracellular | 2.6.1.-, 2.6.1.1 | BLBCPU_335 | -
L-Cysteine:2-oxoglutarate aminotransferase | 2-oxoglutarate + L-cysteine zwitterion <=> 3-mercaptopyruvate + L-glutamate | intracellular | 2.6.1.1, 2.6.1.3 | BLBCPU_335 | -
L-cysteine:2-oxoglutarate aminotransferase | 2-oxoglutarate + L-cysteine zwitterion <=> 3-mercaptopyruvate + glutamate(1-) | intracellular | 2.6.1.1 | BLBCPU_335 | -

Genes: BLBCPU_469, BLBCPU_280, BLBCPU_325, BLBCPU_335